Transport, extracellular in Clostridium colicanis DSM 13634
Subsystem of EMBL GEMs Clostridium colicanis DSM 13634, a genome-scale metabolic model of Clostridium colicanis DSM 13634. It holds 33 reactions and 23 genes.
The model file names no subsystems; reactions are grouped by the subsystem or pathway that their identifiers have in BiGG, VMH, KEGG or MetaCyc, so a group may be only a fragment of its pathway.

reaction | equation | compartment | EC | gene rule | PMID
Acetoacetate transport via proton symport | Acetoacetate [extracellular space] + H+ [extracellular space] ⇌ Acetoacetate [cytosol] + H+ [cytosol] | several | - | - | -
Acetaldehyde reversible transport | Acetaldehyde [extracellular space] ⇌ Acetaldehyde [cytosol] | several | - | none (spontaneous) | -
L alanine reversible transport via proton symport | L-Alanine [extracellular space] + H+ [extracellular space] ⇌ L-Alanine [cytosol] + H+ [cytosol] | several | - | WP_082787827.1 | -
Alanine-Sodium symporter | L-Alanine [extracellular space] + Sodium [extracellular space] → L-Alanine [cytosol] + Sodium [cytosol] | several | - | WP_061858689.1 | -
Benzoate transport (diffusion) | Benzoate [extracellular space] ⇌ Benzoate [cytosol] | several | - | none (spontaneous) | -
Lysine/Cadaverine antiporter | 1,5-Diaminopentane [cytosol] + H+ [extracellular space] + L-Lysine [extracellular space] → H+ [cytosol] + L-Lysine [cytosol] + 1,5-Diaminopentane [extracellular space] | several | - | - | -
Citrate transport via succinate antiport | Succinate [cytosol] + Citrate [extracellular space] → Citrate [cytosol] + Succinate [extracellular space] | several | - | - | -
CO2 transporter via diffusion | CO2 [extracellular space] ⇌ CO2 [cytosol] | several | - | none (spontaneous) | -
Deoxyadenosine transport in via proton symport | Deoxyadenosine [extracellular space] + H+ [extracellular space] → Deoxyadenosine [cytosol] + H+ [cytosol] | several | - | WP_061858989.1 | -
Deoxycytidine transport in via proton symport | Deoxycytidine [extracellular space] + H+ [extracellular space] → Deoxycytidine [cytosol] + H+ [cytosol] | several | - | WP_061858989.1 | -
Deoxyribose transport via ABC system | ATP [cytosol] + H2O [cytosol] + Deoxyribose [extracellular space] → ADP [cytosol] + H+ [cytosol] + Phosphate [cytosol] + Deoxyribose [cytosol] | several | - | WP_061858321.1 and WP_061858322.1 and WP_061858323.1 and WP_061858324.1 | -
Deoxyuridine transport in via proton symport | Deoxyuridine [extracellular space] + H+ [extracellular space] → Deoxyuridine [cytosol] + H+ [cytosol] | several | - | WP_061858989.1 | -
Ethanolamine transport via diffusion  extracellular | Ethanolamine [extracellular space] ⇌ Ethanolamine [cytosol] | several | - | - | -
Glyceraldehyde facilitated diffusion | D-Glyceraldehyde [extracellular space] ⇌ D-Glyceraldehyde [cytosol] | several | - | WP_061857668.1 | -
Glycerol transport via channel | Glycerol [cytosol] ⇌ Glycerol [extracellular space] | several | - | WP_061857662.1 or WP_061857668.1 | -
Guanine reversible transport via proton symport | Guanine [extracellular space] + H+ [extracellular space] → Guanine [cytosol] + H+ [cytosol] | several | - | WP_061858698.1 | -
H2O transport via diffusion | H2O [extracellular space] ⇌ H2O [cytosol] | several | - | none (spontaneous) | -
H2St | Hydrogen sulfide [extracellular space] ⇌ Hydrogen sulfide [cytosol] | several | - | none (spontaneous) | -
Hypoxanthine reversible transport via proton symport | H+ [extracellular space] + Hypoxanthine [extracellular space] → H+ [cytosol] + Hypoxanthine [cytosol] | several | - | WP_061858698.1 | -
Potassium reversible transport  via proton symport | H+ [extracellular space] + Potassium [extracellular space] → H+ [cytosol] + Potassium [cytosol] | several | - | WP_061858858.1 | -
Lactose transport via proton symport | H+ [extracellular space] + Lactose [extracellular space] ⇌ H+ [cytosol] + Lactose [cytosol] | several | - | - | -
Sodium proton antiporter  HNA is 11 | Sodium [cytosol] + H+ [extracellular space] → H+ [cytosol] + Sodium [extracellular space] | several | - | WP_061858024.1 or WP_061858535.1 or WP_061858542.1 or WP_061858765.1 or WP_082787880.1 or (WP_061858535.1 and WP_061858536.1 and WP_061858537.1 and WP_061858538.1 and WP_061858542.1 and WP_061858543.1 and WP_082787880.1) | -
Ammonia reversible transport | Ammonium [extracellular space] ⇌ Ammonium [cytosol] | several | - | WP_061859045.1 (can also be spontaneous) | -
NMN transport via NMN glycohydrolase | H2O [cytosol] + NMN [extracellular space] → H+ [cytosol] + Nicotinamide [cytosol] + Alpha-D-Ribose 5-phosphate [cytosol] | several | 3.2.2.14 | - | -
NO transport (diffusion) | Nitric oxide [extracellular space] ⇌ Nitric oxide [cytosol] | several | - | - | -
O2 transport  diffusion | O2 [extracellular space] ⇌ O2 [cytosol] | several | - | none (spontaneous) | -
Pantothenate reversible transport via proton symport | H+ [extracellular space] + (R)-Pantothenate [extracellular space] ⇌ H+ [cytosol] + (R)-Pantothenate [cytosol] | several | - | - | -
L proline reversible transport via proton symport | H+ [extracellular space] + L-Proline [extracellular space] ⇌ H+ [cytosol] + L-Proline [cytosol] | several | - | WP_061859014.1 | -
Putrescine/ornithine antiporter | Ornithine [cytosol] + Putrescine [extracellular space] ⇌ Putrescine [cytosol] + Ornithine [extracellular space] | several | - | - | -
Spermidine transport out via proton antiport | Spermidine [cytosol] + H+ [extracellular space] → H+ [cytosol] + Spermidine [extracellular space] | several | - | - | -
Uracil transport via facilated diffusion | Uracil [extracellular space] ⇌ Uracil [cytosol] | several | - | WP_061858288.1 | -
Urea transport via facilitate diffusion | Urea [extracellular space] ⇌ Urea [cytosol] | several | - | WP_061857668.1 | -
Uridine transport in via proton symport | H+ [extracellular space] + Uridine [extracellular space] → H+ [cytosol] + Uridine [cytosol] | several | - | WP_061858989.1 | -

Genes: WP_082787827.1, WP_061858689.1, WP_061858989.1, WP_061858321.1, WP_061858322.1, WP_061858323.1, WP_061858324.1, WP_061857668.1, WP_061857662.1, WP_061858698.1, WP_061858858.1, WP_061858024.1, WP_061858535.1, WP_061858542.1, WP_061858765.1, WP_082787880.1, WP_061858536.1, WP_061858537.1, WP_061858538.1, WP_061858543.1, WP_061859045.1, WP_061859014.1, WP_061858288.1